Pathway: Folate biosynthesis - Francisella tularensis subsp. tularensis TI0902
KEGG pathway ftt00790
Organism: Francisella tularensis subsp. tularensis TI0902 (Prokaryotes > Bacteria > other Gammaproteobacteria > Francisella)
Genes are placed on KEGG's reference pathway by orthology. The organism may not use every step.
Class: Metabolism > Metabolism of cofactors and vitamins

Tetrahydrofolate biosynthesis, GTP => THF (module M00126, partly present):
1. GTP => Formamidopyrimidine nucleoside triphosphate. GTP + H2O <=> Formamidopyrimidine nucleoside triphosphate (R00428, EC 3.5.4.16). Catalysed by GTP cyclohydrolase IA: folE (FTV_0906).
2. Formamidopyrimidine nucleoside triphosphate => 2,5-Diaminopyrimidine nucleoside triphosphate. Formamidopyrimidine nucleoside triphosphate + H2O <=> 2,5-Diaminopyrimidine nucleoside triphosphate + Formate (R05046, EC 3.5.4.16). Catalysed by GTP cyclohydrolase IA: folE.
3. 2,5-Diaminopyrimidine nucleoside triphosphate <=> 2,5-Diamino-6-(5'-triphosphoryl-3',4'-trihydroxy-2'-oxopentyl)-amino-4-oxopyrimidine (R05048, EC 3.5.4.16). Catalysed by GTP cyclohydrolase IA: folE.
4. 2,5-Diamino-6-(5'-triphosphoryl-3',4'-trihydroxy-2'-oxopentyl)-amino-4-oxopyrimidine => 7,8-Dihydroneopterin 3'-triphosphate. 7,8-Dihydroneopterin 3'-triphosphate + H2O <=> 2,5-Diamino-6-(5'-triphosphoryl-3',4'-trihydroxy-2'-oxopentyl)-amino-4-oxopyrimidine (R04639, EC 3.5.4.16). Catalysed by GTP cyclohydrolase IA: folE.
5. 7,8-Dihydroneopterin 3'-triphosphate => Dihydroneopterin phosphate. Reaction R04638. No gene is listed for this step.
6. Dihydroneopterin phosphate => 7,8-Dihydroneopterin. Reaction R04621. No gene is listed for this step.
7. 7,8-Dihydroneopterin => 6-(Hydroxymethyl)-7,8-dihydropterin. 7,8-Dihydroneopterin <=> Glycolaldehyde + 6-(Hydroxymethyl)-7,8-dihydropterin (R03504, EC 4.1.2.25). Catalysed by 7,8-dihydroneopterin aldolase/epimerase/oxygenase: folB (FTV_0897).
8. 6-(Hydroxymethyl)-7,8-dihydropterin => 6-Hydroxymethyl-7,8-dihydropterin diphosphate. ATP + 6-(Hydroxymethyl)-7,8-dihydropterin <=> AMP + 6-Hydroxymethyl-7,8-dihydropterin diphosphate (R03503, EC 2.7.6.3). Catalysed by 2-amino-4-hydroxy-6-hydroxymethyldihydropteridine diphosphokinase / dihydropteroate synthase: folK (FTV_0896).
9. From the product of step 7: 6-(Hydroxymethyl)-7,8-dihydropterin => Dihydropteroate. 6-(Hydroxymethyl)-7,8-dihydropterin + 4-Aminobenzoate <=> Dihydropteroate + H2O (R03066, EC 2.5.1.15). Catalysed by 2-amino-4-hydroxy-6-hydroxymethyldihydropteridine diphosphokinase / dihydropteroate synthase: folK.
10. From the product of step 8: 6-Hydroxymethyl-7,8-dihydropterin diphosphate => Dihydropteroate. 6-Hydroxymethyl-7,8-dihydropterin diphosphate + 4-Aminobenzoate <=> Diphosphate + Dihydropteroate (R03067, EC 2.5.1.15). Catalysed by 2-amino-4-hydroxy-6-hydroxymethyldihydropteridine diphosphokinase / dihydropteroate synthase: folK.
11. Dihydropteroate => Dihydrofolate. ATP + Dihydropteroate + L-Glutamate <=> ADP + Orthophosphate + Dihydrofolate (R02237, EC 6.3.2.12, 6.3.2.17). Catalysed by dihydrofolate synthase / folylpolyglutamate synthase: folC (FTV_0344).
12. Dihydrofolate <=> Tetrahydrofolate. Tetrahydrofolate + NAD+ <=> Dihydrofolate + NADH + H+ (R00936, EC 1.5.1.3). Catalysed by dihydrofolate reductase: folA (FTV_0290). Alternatively: Tetrahydrofolate + NADP+ <=> Dihydrofolate + NADPH + H+ (R00939, EC 1.5.1.3). Catalysed by dihydrofolate reductase: folA.

Further reactions:
GTP => 2,5-Diamino-6-(5-phospho-D-ribosylamino)pyrimidin-4(3H)-one. GTP + 4 H2O <=> Formate + 2,5-Diamino-6-(5-phospho-D-ribosylamino)pyrimidin-4(3H)-one + 2 Orthophosphate (R00425, EC 3.5.4.25). Catalysed by 3,4-dihydroxy 2-butanone 4-phosphate synthase / GTP cyclohydrolase II: ribA (FTV_1592).
7,8-Dihydroneopterin => 7,8-Dihydroxanthopterin. 7,8-Dihydroneopterin + Oxygen <=> 7,8-Dihydroxanthopterin + Formate + Glycolaldehyde (R11037, EC 1.13.11.81). Catalysed by 7,8-dihydroneopterin aldolase/epimerase/oxygenase: folB.
7,8-Dihydroneopterin <=> 7,8-Dihydromonapterin (R11073, EC 5.1.99.8). Catalysed by 7,8-dihydroneopterin aldolase/epimerase/oxygenase: folB.
Dihydrofolate <=> Folate. Dihydrofolate + NAD+ <=> Folate + NADH + H+ (R02235, EC 1.5.1.3). Catalysed by dihydrofolate reductase: folA.
Folate => Tetrahydrofolate. Tetrahydrofolate + 2 NAD+ <=> Folate + 2 NADH + 2 H+ (R00937, EC 1.5.1.3). Catalysed by dihydrofolate reductase: folA.
Tetrahydrofolate <=> THF-L-glutamate. ATP + Tetrahydrofolate + L-Glutamate <=> ADP + Orthophosphate + THF-L-glutamate (R00942, EC 6.3.2.17). Catalysed by dihydrofolate synthase / folylpolyglutamate synthase: folC.
Folate => Tetrahydrofolate. Tetrahydrofolate + 2 NADP+ <=> Folate + 2 NADPH + 2 H+ (R00940, EC 1.5.1.3). Catalysed by dihydrofolate reductase: folA.
Dihydrofolate <=> Folate. Dihydrofolate + NADP+ <=> Folate + NADPH + H+ (R02236, EC 1.5.1.3). Catalysed by dihydrofolate reductase: folA.
7,8-Dihydrobiopterin => Tetrahydrobiopterin. Tetrahydrobiopterin + NADP+ <=> 7,8-Dihydrobiopterin + NADPH + H+ (R11765, EC 1.5.1.3). Catalysed by dihydrofolate reductase: folA.
Chorismate => 4-Amino-4-deoxychorismate. Chorismate + L-Glutamine <=> 4-Amino-4-deoxychorismate + L-Glutamate (R01716, EC 2.6.1.85). Catalysed by para-aminobenzoate synthetase / 4-amino-4-deoxychorismate lyase: FTV_0899.
4-Amino-4-deoxychorismate => 4-Aminobenzoate. 4-Amino-4-deoxychorismate <=> 4-Aminobenzoate + Pyruvate (R05553, EC 4.1.3.38). Catalysed by para-aminobenzoate synthetase / 4-amino-4-deoxychorismate lyase: FTV_0899.
THF-polyglutamate <=> THF-polyglutamate. ATP + THF-polyglutamate(n) + L-Glutamate <=> ADP + Orthophosphate + THF-polyglutamate(n+1) (R04241, EC 6.3.2.17). Catalysed by dihydrofolate synthase / folylpolyglutamate synthase: folC.
